Path2Models BMID000000141121: Linoleic acid metabolism
Organism: Klebsiella variicola (strain At-22)
2 reactions and 2 genes.
The model assigns no subsystems; reactions are grouped by the KEGG pathway of their KEGG reaction, so a group may be only a fragment of its pathway. Arrows are two-way because the pipeline did not curate directions.

reaction | equation | compartment | EC | gene rule | PMID
Linoleoyl-CoA,hydrogen-donor:oxygen oxidoreductase | 2 H2O + gamma-linolenate + an oxidized electron acceptor ⇌ AH2 + linoleate + dioxygen | intracellular | 1.14.19.-, 1.14.19.3 | MetaCyc_GHXG_1943_MONOMER | -
Phosphatidylcholine 2-acylhydrolase | linoleate + 1-acylglycerophosphocholine ⇌ a 1,2-diacyl-sn-glycero-3-phosphocholine + H2O | intracellular | 3.1.1.4 | Kvar_4916 | -